One subsystem of Model Exported from COBRA Toolbox (emilpaulitz/PCM), a genome-scale metabolic model of an organism or community that the file does not name: 6 reactions and 6 genes.

reaction | equation | compartment | EC | gene rule | PMID
magnesium-protoporphyrin IX monomethyl ester (oxidative) cyclase | Nicotinamide adenine dinucleotide phosphate - reduced + O2, oxygen + H+, proton + 13(1)-Hydroxy-magnesium-protoporphyrin IX 13-monomethyl ester + 1.24699 prot_G00752 → 2 H2O, water + Nicotinamide adenine dinucleotide phosphate + 13(1)-Oxo-magnesium-protoporphyrin IX 13-monomethyl ester | chloroplast | 1.14.13.81 | ATIshikawa_3G52020 | -
uroporphyrinogen III decarboxylase d0 | 4 H+, proton + Uroporphyrinogen_III + 31.9444 prot_G00559 → Coproporphyrinogen_III + 4 CO2, carbon dioxide | chloroplast | 4.1.1.37 | ATIshikawa_2G39700 | -
coproporphyrinogen III oxidase d0 | O2, oxygen + 2 H+, proton + Coproporphyrinogen_III + 0.639149 prot_G00108 → 2 H2O, water + Protoporphyrinogen_IX + 2 CO2, carbon dioxide | chloroplast | 1.3.3.3 | ATIshikawa_1G12430 | -
protoporphyrinogen-IX:oxygen oxidoreductase | 3 O2, oxygen + Protoporphyrinogen_IX + 2.22292 prot_G01021 → 3 Hydrogen peroxide + Protoporphyrin | chloroplast | 1.3.3.4 | ATIshikawa_4G11920 | -
coproporphyrinogen III oxidase d0 | O2, oxygen + 2 H+, proton + Coproporphyrinogen_III + 0.604236 prot_G01164 → 2 H2O, water + Protoporphyrinogen_IX + 2 CO2, carbon dioxide | chloroplast | 1.3.3.3 | ATIshikawa_4G13530 | -
uroporphyrinogen III decarboxylase d0 | 4 H+, proton + Uroporphyrinogen_III + 33.8906 prot_G00684 → Coproporphyrinogen_III + 4 CO2, carbon dioxide | chloroplast | 4.1.1.37 | ATIshikawa_3G23990 | -

Subsystem: MetaCyc:3,8-divinyl-chlorophyllide a biosynthesis I (aerobic, light-dependent)